# Bacterial chemotaxis - Buchnera aphidicola BCc
KEGG pathway bcc02030
Organism: Buchnera aphidicola BCc (Prokaryotes > Bacteria > Enterobacteria > Buchnera)
Projected from a reference pathway through KEGG orthologs, so not all of it need apply to this organism.
Class: Cellular Processes > Cell motility

Chemotaxis is the process by which cells sense chemical gradients in their environment and then move towards more favorable conditions. In chemotaxis, events at the receptors control autophosphorylation of the CheA histidine kinase, and the phosphohistidine is the substrate for the response regulator CheY, which catalyzes the transfer of the phosphoryl group to a conserved aspartate. The resulting CheY-P can interact with the switch mechanism in the motor. This interaction causes a change in behavior, such as in direction or speed of rotation of flagella.

## Genes
* fliG (BCc_044): flagellar motor switch protein [K02410]
* fliN (BCc_047): flagellar motor switch protein, C-ring protein [K02417]

## Compounds on the reference map, across all species
L-Aspartate; Dipeptide; D-Ribose; D-Galactose; Maltose; Serine

## Related pathways
* Flagellar assembly
